# Microbial metabolism in diverse environments - Trichomycterus rosablanca (part 2 of 2)
KEGG pathway trn01120
Organism: Trichomycterus rosablanca (Eukaryotes > Animals > Fishes > Siluriformes)
The steps and any description are KEGG's general ones. This genome's genes are matched to them by orthology.

Further reactions
  2-Oxoglutarate <=> Succinyl-CoA. 2-Oxoglutarate + CoA + NAD+ <=> Succinyl-CoA + CO2 + NADH + H+ (R08549, EC 1.2.1.105). Catalysed by 2-oxoglutarate dehydrogenase E1 component: ogdha (134318439), ogdhb (134332963); dihydrolipoyl dehydrogenase: dldh; 2-oxoglutarate dehydrogenase E2 component (dihydrolipoamide succinyltransferase): dlst (134325406).
  L-Glutamate <=> 4-Aminobutanoate. L-Glutamate <=> 4-Aminobutanoate + CO2 (R00261, EC 4.1.1.15). Catalysed by glutamate decarboxylase: gad3 (134302313), gad2 (134310426), gad1b (134316199), gad1a (134323847).
  4-Aminobutanoate <=> Succinate semialdehyde. 4-Aminobutanoate + 2-Oxoglutarate <=> Succinate semialdehyde + L-Glutamate (R01648, EC 2.6.1.19). Catalysed by 4-aminobutyrate aminotransferase / (S)-3-amino-2-methylpropionate transaminase: abat (134335831).
  L-Glutamate <=> L-Glutamyl-tRNA(Glu). tRNA(Glu) + L-Glutamate + ATP <=> L-Glutamyl-tRNA(Glu) + Diphosphate + AMP (R05578, EC 6.1.1.17). Catalysed by glutamyl-tRNA synthetase: ears2 (134328627); bifunctional glutamyl/prolyl-tRNA synthetase: eprs1 (134325043).
  5-Aminolevulinate <=> Porphobilinogen. 2 5-Aminolevulinate <=> Porphobilinogen + 2 H2O (R00036, EC 4.2.1.24). Catalysed by porphobilinogen synthase: alad (134303447).
  Porphobilinogen <=> Hydroxymethylbilane. 4 Porphobilinogen + H2O <=> Hydroxymethylbilane + 4 Ammonia (R00084, EC 2.5.1.61). Catalysed by hydroxymethylbilane synthase: hmbsa (134303643), 134330062.
  Hydroxymethylbilane <=> Uroporphyrinogen III. Hydroxymethylbilane <=> Uroporphyrinogen III + H2O (R03165, EC 4.2.1.75). Catalysed by uroporphyrinogen-III synthase: uros (134321706).
  Isocitrate <=> 2-Oxoglutarate. Isocitrate + NAD+ <=> 2-Oxoglutarate + CO2 + NADH + H+ (R00709, EC 1.1.1.41). Catalysed by isocitrate dehydrogenase (NAD+): idh3a (134320642), idh3b (134330804), 134333336, idh3g (134333903).
  3-Phospho-D-glycerate <=> 3-Phosphonooxypyruvate. 3-Phospho-D-glycerate + NAD+ <=> 3-Phosphonooxypyruvate + NADH + H+ (R01513, EC 1.1.1.95). Catalysed by D-3-phosphoglycerate dehydrogenase / 2-oxoglutarate reductase: phgdh (134324190).
  D-Ribose 5-phosphate <=> 5-Phospho-alpha-D-ribose 1-diphosphate. ATP + D-Ribose 5-phosphate <=> AMP + 5-Phospho-alpha-D-ribose 1-diphosphate (R01049, EC 2.7.6.1). Catalysed by ribose-phosphate pyrophosphokinase: prps1a (134303067), prps1b (134319294), 134329195.
  L-Pipecolate <=> (S)-2,3,4,5-Tetrahydropyridine-2-carboxylate. L-Pipecolate + Oxygen <=> (S)-2,3,4,5-Tetrahydropyridine-2-carboxylate + Hydrogen peroxide (R02204, EC 1.5.3.7). Catalysed by sarcosine oxidase / L-pipecolate oxidase: pipox (134334359).
  L-2-Aminoadipate 6-semialdehyde <=> L-2-Aminoadipate. L-2-Aminoadipate 6-semialdehyde + NAD+ + H2O <=> L-2-Aminoadipate + NADH + H+ (R03102, EC 1.2.1.31). Catalysed by aldehyde dehydrogenase family 7 member A1: aldh7a1.
  L-2-Aminoadipate 6-semialdehyde <=> L-2-Aminoadipate. L-2-Aminoadipate 6-semialdehyde + NADP+ + H2O <=> L-2-Aminoadipate + NADPH + H+ (R03103, EC 1.2.1.31). Catalysed by aldehyde dehydrogenase family 7 member A1: aldh7a1.
  L-Serine <=> 5,10-Methylenetetrahydromethanopterin. L-Serine + 5,6,7,8-Tetrahydromethanopterin <=> 5,10-Methylenetetrahydromethanopterin + Glycine + H2O (R09099, EC 2.1.2.1). Catalysed by glycine hydroxymethyltransferase: shmt2, shmt1.
  2-Phospho-D-glycerate <=> 3-Phospho-D-glycerate (R01518, EC 5.4.2.11). Catalysed by 2,3-bisphosphoglycerate-dependent phosphoglycerate mutase: pgam1a (134315153), pgam2 (134330786); bisphosphoglycerate/phosphoglycerate mutase: bpgm (134319054).
  alpha-D-Glucose 6-phosphate <=> beta-D-Fructose 6-phosphate (R02740, EC 5.3.1.9). Catalysed by glucose-6-phosphate isomerase: gpia, gpib.
  Homogentisate <=> 4-Maleylacetoacetate. Homogentisate + Oxygen <=> 4-Maleylacetoacetate (R02519, EC 1.13.11.5). Catalysed by homogentisate 1,2-dioxygenase: hgd (134301155).
  4-Maleylacetoacetate <=> 4-Fumarylacetoacetate (R03181, EC 5.2.1.2). Catalysed by maleylacetoacetate isomerase: gstz1 (134325522).
  3-Fumarylpyruvate <=> Fumarate + Pyruvate. 3-Fumarylpyruvate + H2O <=> Fumarate + Pyruvate (R01085, EC 3.7.1.5). Catalysed by acylpyruvate hydrolase: fahd1 (134300133).
  Gentisate aldehyde <=> 2,5-Dihydroxybenzoate. 2,5-Dihydroxybenzoate + Hydrogen peroxide <=> Gentisate aldehyde + Oxygen + H2O (R02657, EC 1.2.3.1). Catalysed by aldehyde oxidase: aox6 (134304379).
  S-(Hydroxymethyl)glutathione <=> S-Formylglutathione. S-(Hydroxymethyl)glutathione + NAD+ <=> S-Formylglutathione + NADH + H+ (R06983, EC 1.1.1.284). Catalysed by S-(hydroxymethyl)glutathione dehydrogenase / alcohol dehydrogenase: adh5 (134319373), 134319378.
  S-Formylglutathione <=> Formate. S-Formylglutathione + H2O <=> Formate + Glutathione (R00527, EC 3.1.2.12). Catalysed by S-formylglutathione hydrolase: esd (134324084).
  5-Methyltetrahydrofolate <=> 5,10-Methylenetetrahydrofolate. 5-Methyltetrahydrofolate + NADP+ <=> 5,10-Methylenetetrahydrofolate + NADPH + H+ (R01224, EC 1.5.1.53). Catalysed by methylenetetrahydrofolate reductase (NADPH): mthfr (134317787).
  Xanthine <=> Urate. Xanthine + NAD+ + H2O <=> Urate + NADH + H+ (R02103, EC 1.17.1.4). Catalysed by xanthine dehydrogenase/oxidase: xdh (134325425).
  Urate <=> 5-Hydroxyisourate. Urate + Oxygen + H2O <=> 5-Hydroxyisourate + Hydrogen peroxide (R02106, EC 1.7.3.3). Catalysed by urate oxidase: uox (134331142).
  5-Hydroxyisourate <=> 5-Hydroxy-2-oxo-4-ureido-2,5-dihydro-1H-imidazole-5-carboxylate. 5-Hydroxyisourate + H2O <=> 5-Hydroxy-2-oxo-4-ureido-2,5-dihydro-1H-imidazole-5-carboxylate (R06601, EC 3.5.2.17). Catalysed by 5-hydroxyisourate hydrolase: urahb (134321119), uraha (134323100).
  (S)-Allantoin <=> Allantoate. (S)-Allantoin + H2O <=> Allantoate (R02425, EC 3.5.2.5). Catalysed by allantoinase: zgc:103559 (134316770).
  Allantoate <=> (S)-Ureidoglycolate + Urea. Allantoate + H2O <=> (S)-Ureidoglycolate + Urea (R02422, EC 3.5.3.4). Catalysed by allantoicase: allc (134320098).
  Ammonia <=> L-Glutamine. ATP + L-Glutamate + Ammonia <=> ADP + Orthophosphate + L-Glutamine (R00253, EC 6.3.1.2). Catalysed by glutamine synthetase: glula (134302324), glulb (134316817), 134330831.
  1,3,7-Trimethyluric acid <=> 3,6,8-Trimethylallantoin. 1,3,7-Trimethyluric acid + Oxygen + 2 H2O <=> 3,6,8-Trimethylallantoin + CO2 + Hydrogen peroxide (R07981, EC 1.7.3.3). Catalysed by urate oxidase: uox.
  3'-Phosphoadenylyl sulfate <=> Adenylyl sulfate. 3'-Phosphoadenylyl sulfate + H2O <=> Adenylyl sulfate + Orthophosphate (R00508, EC 3.1.3.7). Catalysed by 3'(2'), 5'-bisphosphate nucleotidase: bpnt1 (134320207); Golgi-resident PAP phosphatase: bpnt2 (134302798).
  Sulfite <=> Sulfate. Sulfite + Oxygen + H2O <=> Sulfate + Hydrogen peroxide (R00533, EC 1.8.3.1). Catalysed by sulfite oxidase: suox (134302108).
  Hydrogen sulfide <=> S-Sulfanylglutathione. Hydrogen sulfide + Glutathione + Quinone <=> S-Sulfanylglutathione + Hydroquinone (R11929, EC 1.8.5.8). Catalysed by eukaryotic sulfide quinone oxidoreductase: sqor (134320742).
  S-Sulfanylglutathione <=> Sulfite. S-Sulfanylglutathione + Oxygen + H2O <=> Glutathione + Sulfite (R08678, EC 1.13.11.18). Catalysed by sulfur dioxygenase: ethe1 (134301395).
  Methanethiol <=> Hydrogen sulfide. Methanethiol + Oxygen + H2O <=> Hydrogen sulfide + Formaldehyde + Hydrogen peroxide (R01851, EC 1.8.3.4). Catalysed by methanethiol oxidase: selenbp1 (134310483).
  Thiosulfate <=> Sulfite. Thiosulfate + Cyanide ion <=> Sulfite + Thiocyanate (R01931, EC 2.8.1.1). Catalysed by thiosulfate/3-mercaptopyruvate sulfurtransferase: 134317096, mpst (134334531).
  D-Glucose 1-phosphate <=> UDP-glucose. UTP + D-Glucose 1-phosphate <=> Diphosphate + UDP-glucose (R00289, EC 2.7.7.9). Catalysed by UTP--glucose-1-phosphate uridylyltransferase: ugp2b (134325097), ugp2a (134328745).
  UDP-glucose <=> UDP-glucuronate. UDP-glucose + H2O + 2 NAD+ <=> UDP-glucuronate + 2 NADH + 2 H+ (R00286, EC 1.1.1.22). Catalysed by UDPglucose 6-dehydrogenase: ugdh (134326987).
  O-Phospho-L-serine <=> L-Serine. O-Phospho-L-serine + H2O <=> L-Serine + Orthophosphate (R00582, EC 3.1.3.3). Catalysed by phosphoserine phosphatase: psph (134302695).
  Ethanol <=> Acetaldehyde. Ethanol + NADP+ <=> Acetaldehyde + NADPH + H+ (R00746, EC 1.1.1.2). Catalysed by alcohol dehydrogenase (NADP+): akr1a1b (134316677).
  Ethanol <=> Acetaldehyde. Ethanol + NAD+ <=> Acetaldehyde + NADH + H+ (R00754, EC 1.1.1.1). Catalysed by S-(hydroxymethyl)glutathione dehydrogenase / alcohol dehydrogenase: adh5, 134319378.
  D-Fructose <=> D-Fructose 1-phosphate. ATP + D-Fructose <=> ADP + D-Fructose 1-phosphate (R00866, EC 2.7.1.3). Catalysed by ketohexokinase: khk (134325553).
  D-Fructose 1-phosphate <=> Glycerone phosphate. D-Fructose 1-phosphate <=> Glycerone phosphate + D-Glyceraldehyde (R02568, EC 4.1.2.13). Catalysed by fructose-bisphosphate aldolase, class I: aldob, aldoab, aldocb, aldoca.
  alpha-D-Glucose <=> beta-D-Glucose (R01602, EC 5.1.3.3). Catalysed by aldose 1-epimerase: galm (134315144).
  D-Glucono-1,5-lactone <=> D-Gluconic acid. D-Glucono-1,5-lactone + H2O <=> D-Gluconic acid (R01519, EC 3.1.1.17). Catalysed by gluconolactonase: rgn (134317078).
  beta-D-Glucose <=> beta-D-Glucose 6-phosphate. ATP + beta-D-Glucose <=> ADP + beta-D-Glucose 6-phosphate (R01600, EC 2.7.1.1, 2.7.1.2). Catalysed by hexokinase: 134307771, hkdc1 (134315254), hk2 (134335670); glucokinase: gck (134318454).
  beta-D-Glucose <=> beta-D-Glucose 6-phosphate. beta-D-Glucose + ADP <=> beta-D-Glucose 6-phosphate + AMP (R09086, EC 2.7.1.147). Catalysed by ADP-dependent glucokinase: adpgk (134321474), adpgk2 (134325232).
  alpha-D-Glucose <=> alpha-D-Glucose 6-phosphate. ATP + alpha-D-Glucose <=> ADP + alpha-D-Glucose 6-phosphate (R01786, EC 2.7.1.1, 2.7.1.2). Catalysed by hexokinase: 134307771, hkdc1, hk2; glucokinase: gck.
  alpha-D-Glucose <=> alpha-D-Glucose 6-phosphate. alpha-D-Glucose + ADP <=> alpha-D-Glucose 6-phosphate + AMP (R09085, EC 2.7.1.147). Catalysed by ADP-dependent glucokinase: adpgk, adpgk2.
  D-Glucose 1-phosphate <=> alpha-D-Glucose 6-phosphate (R00959, EC 5.4.2.2). Catalysed by phosphoglucomutase: 134312104, pgm1 (134317243); phosphoglucomutase / phosphopentomutase: pgm2 (134326104).
  Butanoyl-CoA <=> Crotonoyl-CoA. Butanoyl-CoA + FAD <=> FADH2 + Crotonoyl-CoA (R01175, EC 1.3.8.1). Catalysed by butyryl-CoA dehydrogenase: acads (134332653).
  Benzoyl phosphate <=> Benzoate. Benzoyl phosphate + H2O <=> Benzoate + Orthophosphate (R01421, EC 3.6.1.7). Catalysed by acylphosphatase: acyp1 (134325412), 134326623, acyp2 (134331847).
  D-Glucuronate <=> D-Glucuronate 1-phosphate. ATP + D-Glucuronate <=> ADP + D-Glucuronate 1-phosphate (R01476, EC 2.7.1.43). Catalysed by glucuronokinase: gkup (134334698).
  Pyridoxal <=> 4-Pyridoxate. Pyridoxal + Oxygen + H2O <=> 4-Pyridoxate + Hydrogen peroxide (R01709, EC 1.2.3.1). Catalysed by aldehyde oxidase: aox6.
  Pyridoxamine <=> Pyridoxal. Pyridoxamine + H2O + Oxygen <=> Pyridoxal + Ammonia + Hydrogen peroxide (R01710, EC 1.4.3.5). Catalysed by pyridoxamine 5'-phosphate oxidase: pnpo (134321357).
  Pyridoxine <=> Pyridoxal. Pyridoxine + Oxygen <=> Pyridoxal + Hydrogen peroxide (R01711, EC 1.4.3.5). Catalysed by pyridoxamine 5'-phosphate oxidase: pnpo.
  L-Threonine <=> Glycine. L-Threonine <=> Glycine + Acetaldehyde (R00751, EC 4.1.2.48). Catalysed by threonine aldolase: 134321879.
  (S)-Lactate <=> Pyruvate. (S)-Lactate + NAD+ <=> Pyruvate + NADH + H+ (R00703, EC 1.1.1.27). Catalysed by L-lactate dehydrogenase: ldha (134309519), ldhba (134314901), ldhbb (134320397).
  epsilon-Caprolactone <=> 6-Hydroxyhexanoic acid. epsilon-Caprolactone + H2O <=> 6-Hydroxyhexanoic acid (R03751, EC 3.1.1.17). Catalysed by gluconolactonase: rgn.
  6-Hydroxyhexanoic acid <=> Adipate semialdehyde. 6-Hydroxyhexanoic acid + NADP+ <=> Adipate semialdehyde + NADPH + H+ (R05231, EC 1.1.1.2). Catalysed by alcohol dehydrogenase (NADP+): akr1a1b.
  3-Hydroxy-3-(4-methylpent-3-en-1-yl)glutaryl-CoA <=> 7-Methyl-3-oxo-6-octenoyl-CoA. 3-Hydroxy-3-(4-methylpent-3-en-1-yl)glutaryl-CoA <=> 7-Methyl-3-oxo-6-octenoyl-CoA + Acetate (R08090, EC 4.1.3.4). Catalysed by hydroxymethylglutaryl-CoA lyase: hmgcl (134325508).
  3-Hydroxy-5-methylhex-4-enoyl-CoA <=> 5-Methyl-3-oxo-4-hexenoyl-CoA. 3-Hydroxy-5-methylhex-4-enoyl-CoA + NAD+ <=> 5-Methyl-3-oxo-4-hexenoyl-CoA + NADH + H+ (R08094, EC 1.1.1.35). Catalysed by 3-hydroxyacyl-CoA dehydrogenase: hadh.
  O-Phospho-L-serine <=> 3-Phosphonooxypyruvate. O-Phospho-L-serine + 2-Oxoglutarate <=> 3-Phosphonooxypyruvate + L-Glutamate (R04173, EC 2.6.1.52). Catalysed by phosphoserine aminotransferase: psat1 (134335452).
  Protoanemonin <=> cis-Acetylacrylate. Protoanemonin + H2O <=> cis-Acetylacrylate (R05510, EC 3.1.1.45). Catalysed by carboxymethylenebutenolidase: cmbl (134300850).
  cis-4-Carboxymethylenebut-2-en-4-olide <=> 2-Maleylacetate. cis-4-Carboxymethylenebut-2-en-4-olide + H2O <=> 2-Maleylacetate (R03893, EC 3.1.1.45). Catalysed by carboxymethylenebutenolidase: cmbl.
  Chloroacetaldehyde <=> Chloroacetic acid. Chloroacetaldehyde + NAD+ + H2O <=> Chloroacetic acid + NADH + H+ (R05286, EC 1.2.1.3). Catalysed by aldehyde dehydrogenase (NAD+): aldh16a1, aldh3a2b, 134334225, 134334432, 134335114.
  trans-3-Chloro-2-propene-1-ol <=> trans-3-Chloroallyl aldehyde. trans-3-Chloro-2-propene-1-ol + NAD+ <=> trans-3-Chloroallyl aldehyde + NADH + H+ (R05233, EC 1.1.1.1). Catalysed by S-(hydroxymethyl)glutathione dehydrogenase / alcohol dehydrogenase: adh5, 134319378.
  trans-3-Chloroallyl aldehyde <=> trans-3-Chloroacrylic acid. trans-3-Chloroallyl aldehyde + H2O <=> trans-3-Chloroacrylic acid + 2 H+ (R05237, EC 1.2.1.3). Catalysed by aldehyde dehydrogenase (NAD+): aldh16a1, aldh3a2b, 134334225, 134334432, 134335114.
  cis-3-Chloro-2-propene-1-ol <=> cis-3-Chloroallyl aldehyde. cis-3-Chloro-2-propene-1-ol + NAD+ <=> cis-3-Chloroallyl aldehyde + NADH + H+ (R05234, EC 1.1.1.1). Catalysed by S-(hydroxymethyl)glutathione dehydrogenase / alcohol dehydrogenase: adh5, 134319378.
  cis-3-Chloroallyl aldehyde <=> cis-3-Chloroacrylic acid. cis-3-Chloroallyl aldehyde + H2O <=> cis-3-Chloroacrylic acid + 2 H+ (R05238, EC 1.2.1.3). Catalysed by aldehyde dehydrogenase (NAD+): aldh16a1, aldh3a2b, 134334225, 134334432, 134335114.
  Phenylacetaldehyde <=> Phenylacetic acid. Phenylacetaldehyde + NAD+ + H2O <=> Phenylacetic acid + NADH + H+ (R02536, EC 1.2.1.5). Catalysed by aldehyde dehydrogenase (NAD(P)+): aldh3b1.
  Phenylacetaldehyde <=> Phenylacetic acid. Phenylacetaldehyde + NADP+ + H2O <=> Phenylacetic acid + NADPH + H+ (R02537, EC 1.2.1.5). Catalysed by aldehyde dehydrogenase (NAD(P)+): aldh3b1.
  cis-2-Chloro-4-carboxymethylenebut-2-en-1,4-olide <=> 2-Chloromaleylacetate. cis-2-Chloro-4-carboxymethylenebut-2-en-1,4-olide + H2O <=> 2-Chloromaleylacetate (R05511, EC 3.1.1.45). Catalysed by carboxymethylenebutenolidase: cmbl.
  trans-4-Carboxymethylenebut-2-en-4-olide <=> 2-Maleylacetate. trans-4-Carboxymethylenebut-2-en-4-olide + H2O <=> 2-Maleylacetate (R06838, EC 3.1.1.45). Catalysed by carboxymethylenebutenolidase: cmbl.
  2,5-Dichloro-carboxymethylenebut-2-en-4-olide <=> 2,5-Dichloro-4-oxohex-2-enedioate. 2,5-Dichloro-carboxymethylenebut-2-en-4-olide + H2O <=> 2,5-Dichloro-4-oxohex-2-enedioate (R06835, EC 3.1.1.45). Catalysed by carboxymethylenebutenolidase: cmbl.
  1-Hydroxymethylnaphthalene <=> 1-Naphthaldehyde. 1-Hydroxymethylnaphthalene + NAD+ <=> 1-Naphthaldehyde + NADH + H+ (R06917, EC 1.1.1.1). Catalysed by S-(hydroxymethyl)glutathione dehydrogenase / alcohol dehydrogenase: adh5, 134319378.
  (2-Naphthyl)methanol <=> 2-Naphthaldehyde. (2-Naphthyl)methanol + NAD+ <=> 2-Naphthaldehyde + NADH + H+ (R06927, EC 1.1.1.1). Catalysed by S-(hydroxymethyl)glutathione dehydrogenase / alcohol dehydrogenase: adh5, 134319378.
  2,4-Diamino-6-nitrotoluene <=> 4-Acetamido-2-amino-6-nitrotoluene. 2,4-Diamino-6-nitrotoluene + Acetyl-CoA <=> 4-Acetamido-2-amino-6-nitrotoluene + CoA (R08036, EC 2.3.1.5). Catalysed by arylamine N-acetyltransferase: 134304214.
  Citronellyl-CoA <=> Geranoyl-CoA. Citronellyl-CoA + Acceptor <=> Geranoyl-CoA + Reduced acceptor (R08089, EC 1.3.99.-). Catalysed by citronellyl-CoA dehydrogenase: zgc:85777 (134332429).
  5-Fluoromuconolactone <=> 2-Maleylacetate. 5-Fluoromuconolactone + H2O <=> 2-Maleylacetate + Hydrofluoric acid (R08120, EC 3.1.1.45). Catalysed by carboxymethylenebutenolidase: cmbl.
  4-Fluoromuconolactone <=> 2-Maleylacetate. 4-Fluoromuconolactone + H2O <=> 2-Maleylacetate + Hydrofluoric acid (R08121, EC 3.1.1.45). Catalysed by carboxymethylenebutenolidase: cmbl.
  L-Fucose <=> L-Fucono-1,5-lactone. L-Fucose + NAD+ <=> L-Fucono-1,5-lactone + NADH + H+ (R08926, EC 1.1.1.122). Catalysed by D-threo-aldose 1-dehydrogenase: hsd17b14 (134300259).
  L-Fuconate <=> 2-Dehydro-3-deoxy-L-fuconate. L-Fuconate <=> 2-Dehydro-3-deoxy-L-fuconate + H2O (R03688, EC 4.2.1.68). Catalysed by L-fuconate dehydratase: enosf1 (134312235).
  2,3,5-Trichlorodienelactone <=> 2,3,5-Trichloromaleylacetate. 2,3,5-Trichlorodienelactone + H2O <=> 2,3,5-Trichloromaleylacetate (R09136, EC 3.1.1.45). Catalysed by carboxymethylenebutenolidase: cmbl.
  3-Chloro-2-methyldienelactone <=> 3-Chloro-2-methylmaleylacetate. 3-Chloro-2-methyldienelactone + H2O <=> 3-Chloro-2-methylmaleylacetate (R09220, EC 3.1.1.45). Catalysed by carboxymethylenebutenolidase: cmbl.
  2-Chloro-5-methyl-cis-dienelactone <=> 2-Chloro-5-methylmaleylacetate. 2-Chloro-5-methyl-cis-dienelactone + H2O <=> 2-Chloro-5-methylmaleylacetate (R09222, EC 3.1.1.45). Catalysed by carboxymethylenebutenolidase: cmbl.

Other genes on the map
  amacr (134330214): alpha-methylacyl-CoA racemase [K01796; EC 5.1.99.4]
  fuom (134314858): L-fucose mutarotase [K02431; EC 5.1.3.29]
  pdhx (134320299): dihydrolipoamide dehydrogenase-binding protein of pyruvate dehydrogenase complex [K13997]

Modules complete in this genome
  Pentose phosphate pathway (Pentose phosphate cycle) (M00004)
  Pentose phosphate pathway, oxidative phase, glucose-6P => ribulose-5P (M00006)
  Pentose phosphate pathway, non-oxidative phase, fructose-6P => ribose-5P (M00007)
